Cardiolipin Biosynthesis CL(18:1(9Z)/22:5(7Z,10Z,13Z,16Z,19Z)/20:4(5Z,8Z,11Z,14Z)/22:5(4Z,7Z,10Z,13Z,16Z)) (SMP0079408, PW080424)

Organism: Bos taurus
Category: Metabolite Pathway / Metabolic
Propagated by homology from SMP0029210

Summary
Cardiolipin (CL) is an important component of the inner mitochondrial membrane where it constitutes about 20% of the total lipid composition. It is essential for the optimal function of numerous enzymes that are involved in mitochondrial energy metabolism. (Wikipedia) Cardiolipin biosynthesis occurs mainly in the mitochondria, but there also exists an alternative synthesis route for CDP-diacylglycerol that takes place in the endoplasmic reticulum. This second route may supplement this pathway. All membrane-localized enzymes are coloured dark green in the image. First, dihydroxyacetone phosphate (or glycerone phosphate) from glycolysis is used by the cytosolic enzyme glycerol-3-phosphate dehydrogenase [NAD(+)] to synthesize sn-glycerol 3-phosphate. Second, the mitochondrial outer membrane enzyme glycerol-3-phosphate acyltransferase esterifies an acyl-group to the sn-1 position of sn-glycerol 3-phosphate to form 1-acyl-sn-glycerol 3-phosphate (lysophosphatidic acid or LPA). Third, the enzyme 1-acyl-sn-glycerol-3-phosphate acyltransferase converts LPA into phosphatidic acid (PA or 1,2-diacyl-sn-glycerol 3-phosphate) by esterifying an acyl-group to the sn-2 position of the glycerol backbone. PA is then transferred to the inner mitochondrial membrane to continue cardiolipin synthesis. Fourth, magnesium-dependent phosphatidate cytidylyltransferase catalyzes the conversion of PA into CDP-diacylglycerol. Fifth, CDP-diacylglycerol--glycerol-3-phosphate 3-phosphatidyltransferase synthesizes phosphatidylglycerophosphate (PGP). Sixth, phosphatidylglycerophosphatase and protein-tyrosine phosphatase dephosphorylates PGP to form phosphatidylglycerol (PG). Last, cardiolipin synthase catalyzes the synthesis of cardiolipin by transferring a phosphatidyl group from a second CDP-diacylglycerol to PG. It requires a divalent metal cation cofactor.

Reactions
1. NADH + Dihydroxyacetone phosphate + Hydrogen Ion => NAD + Glycerol 3-phosphate; catalyst: Glycerol-3-phosphate dehydrogenase [NAD(+)], cytoplasmic (GPD1)
2. Oleoyl-CoA + Glycerol 3-phosphate => Coenzyme A + LPA(18:1(9Z)/0:0); catalyst: Dihydroxyacetone phosphate acyltransferase (GNPAT)
3. Clupanodonoyl-CoA + LPA(18:1(9Z)/0:0) => Coenzyme A + PA(18:1(9Z)/22:5(7Z,10Z,13Z,16Z,19Z)); catalyst: 1-acyl-sn-glycerol-3-phosphate acyltransferase delta (AGPAT4)
4. Transport: PA(18:1(9Z)/22:5(7Z,10Z,13Z,16Z,19Z)) [Mitochondrial Outer Membrane] => PA(18:1(9Z)/22:5(7Z,10Z,13Z,16Z,19Z)) [Mitochondrial Inner Membrane]
5. Cytidine triphosphate + PA(18:1(9Z)/22:5(7Z,10Z,13Z,16Z,19Z)) => CDP-DG(18:1(9Z)/22:5(7Z,10Z,13Z,16Z,19Z)) + Pyrophosphate; catalyst: Phosphatidate cytidylyltransferase 2 (CDS2); EC 2.7.7.41
6. CDP-DG(18:1(9Z)/22:5(7Z,10Z,13Z,16Z,19Z)) + Glycerol 3-phosphate => Cytidine monophosphate + PGP(18:1(9Z)/22:5(7Z,10Z,13Z,16Z,19Z)); catalyst: CDP-diacylglycerol--glycerol-3-phosphate 3-phosphatidyltransferase, mitochondrial (PGS1); EC 2.7.8.5
7. Water + PGP(18:1(9Z)/22:5(7Z,10Z,13Z,16Z,19Z)) => PG(18:1(9Z)/22:5(7Z,10Z,13Z,16Z,19Z)) + Phosphate; catalyst: Protein tyrosine phosphatase, mitochondrial 1 (PTPMT1)
8. PG(18:1(9Z)/22:5(7Z,10Z,13Z,16Z,19Z)) + CDP-DG(20:4(5Z,8Z,11Z,14Z)/22:5(4Z,7Z,10Z,13Z,16Z)) => Cytidine monophosphate + CL(18:1(9Z)/22:5(7Z,10Z,13Z,16Z,19Z)/20:4(5Z,8Z,11Z,14Z)/22:5(4Z,7Z,10Z,13Z,16Z)); catalyst: CRLS1 protein (CRLS1)

Linked pathways
Glycolysis via Dihydroxyacetone phosphate

Proteins
Glycerol-3-phosphate dehydrogenase [NAD(+)], cytoplasmic (GPD1, Q5EA88); Phosphatidate cytidylyltransferase 2 (CDS2, A0JNC1); Dihydroxyacetone phosphate acyltransferase (GNPAT, A4IF87); CDP-diacylglycerol--glycerol-3-phosphate 3-phosphatidyltransferase, mitochondrial (PGS1, Q2KJ28); CRLS1 protein (CRLS1, A5PJS7); Protein tyrosine phosphatase, mitochondrial 1 (PTPMT1, Q2NKZ7); 1-acyl-sn-glycerol-3-phosphate acyltransferase delta (AGPAT4, Q5E9R2)

Metabolites
CDP-DG(18:1(9Z)/22:5(7Z,10Z,13Z,16Z,19Z)); CDP-DG(20:4(5Z,8Z,11Z,14Z)/22:5(4Z,7Z,10Z,13Z,16Z)); CL(18:1(9Z)/22:5(7Z,10Z,13Z,16Z,19Z)/20:4(5Z,8Z,11Z,14Z)/22:5(4Z,7Z,10Z,13Z,16Z)); Clupanodonoyl-CoA; Coenzyme A; Cytidine monophosphate; Cytidine triphosphate; Dihydroxyacetone phosphate; Glycerol 3-phosphate; Hydrogen Ion; LPA(18:1(9Z)/0:0); NAD; NADH; Oleoyl-CoA; PA(18:1(9Z)/22:5(7Z,10Z,13Z,16Z,19Z)); PG(18:1(9Z)/22:5(7Z,10Z,13Z,16Z,19Z)); PGP(18:1(9Z)/22:5(7Z,10Z,13Z,16Z,19Z)); Phosphate; Pyrophosphate; Water

References
PMID 22409430, PMID 16305752, PMID 19393038